Nicotinate and nicotinamide metabolism in Carboxydothermus hydrogenoformans (strain Z-2901 / DSM 6008)
Subsystem of Path2Models BMID000000141550, a genome-scale metabolic model of Carboxydothermus hydrogenoformans (strain Z-2901 / DSM 6008). It holds 15 reactions and 16 genes.
The model assigns no subsystems; reactions are grouped by the KEGG pathway of their KEGG reaction, so a group may be only a fragment of its pathway. Arrows are two-way because the pipeline did not curate directions.

1. L-aspartate:oxygen oxidoreductase (MNXR55085_i), EC 1.4.3.16
   H(+) + hydrogen peroxide + Iminoaspartate <-> dioxygen + L-aspartate(1-)  (intracellular)
   Genes: CHY_2373 or MetaCyc_GJCN_2372_MONOMER
   KEGG R00481

2. L-aspartate:NADP+ oxidoreductase (deaminating) (MNXR60407_i), EC 1.4.1.21
   H(+) + H(+) + Iminoaspartate + NADPH <-> L-aspartate(1-) + NADP(+)  (intracellular)
   Genes: CHY_2373
   KEGG R07407

3. L-aspartate:NAD+ oxidoreductase (deaminating) (MNXR55081_i), EC 1.4.1.21
   H(+) + H(+) + NADH(2-) + Iminoaspartate <-> L-aspartate(1-) + NAD(+)  (intracellular)
   Genes: CHY_2373
   KEGG R07410

4. deamido-NAD+:ammonia ligase (AMP-forming) (MNXR3769_i), EC 6.3.1.5, 6.3.5.1
   H(+) + diphosphate(3-) + AMP + NAD(+) <-> NH4(+) + ATP + deamido-NAD(2-)  (intracellular)
   Genes: CHY_1526 or MetaCyc_GJCN_1525_MONOMER
   KEGG R00189

5. ATP:nicotinamide-nucleotide adenylyltransferase (MNXR3836_i), EC 2.7.7.1, 2.7.7.18
   H(+) + nicotinate beta-D-ribonucleotide + ATP <-> diphosphate(3-) + deamido-NAD(2-)  (intracellular)
   Genes: CHY_0388 or MetaCyc_GJCN_389_MONOMER
   KEGG R03005

6. Deamido-NAD+:L-glutamine amido-ligase (AMP-forming) (MNXR33034_i), EC 6.3.1.5, 6.3.5.1
   H2O + ATP + deamido-NAD(2-) + L-glutamine zwitterion <-> H(+) + diphosphate(3-) + AMP + NAD(+) + L-glutamate  (intracellular)
   Genes: CHY_1526
   KEGG R00257

7. ATP:nicotinamide-nucleotide adenylyltransferase (MNXR3827_i), EC 2.7.7.1, 2.7.7.18
   H(+) + ATP + beta-nicotinamide D-ribonucleotide <-> diphosphate(3-) + NAD(+)  (intracellular)
   Genes: CHY_0388
   KEGG R00137

8. ATP:NAD+ 2'-phosphotransferase (MNXR3759_i), EC 2.7.1.23
   H(+) + NADP(+) + ADP <-> ATP + NAD(+)  (intracellular)
   Genes: CHY_1983 or MetaCyc_GJCN_1982_MONOMER
   KEGG R00104

9. NADPH:NAD+ oxidoreductase (MNXR3771_i), EC 1.6.1.1, 1.6.1.2
   NADPH + NAD(+) <-> NADH(2-) + NADP(+)  (intracellular)
   Genes: CHY_1983
   KEGG R00112

10. NADP+ 2'-phosphohydrolase (MNXR3767_i), EC 3.1.3.-
   H2O + NADP(+) <-> NAD(+) + phosphate  (intracellular)
   KEGG R00118

11. NAD+ phosphohydrolase (MNXR3745_i), EC 3.6.1.22, 3.6.1.9, 6.5.1.2
   H2O + NAD(+) <-> 2 H(+) + AMP + beta-nicotinamide D-ribonucleotide  (intracellular)
   Genes: MetaCyc_GJCN_2487_MONOMER
   KEGG R00103

12. Nicotinamide ribonucleotide phosphohydrolase (MNXR15016_i), EC 3.1.3.5
   H2O + beta-nicotinamide D-ribonucleotide <-> beta-nicotinamide D-riboside + phosphate  (intracellular)
   Genes: CHY_0957 or MetaCyc_GJCN_2487_MONOMER
   KEGG R02323

13. Nicotinate-nucleotide:pyrophosphate phosphoribosyltransferase (carboxylating) (MNXR55770_i), EC 2.4.2.19
   2 H(+) + 5-phosphoribosyl diphosphate + quinolinate(2-) <-> diphosphate(3-) + CO(2) + nicotinate beta-D-ribonucleotide  (intracellular)
   Genes: CHY_1276 or CHY_2372 or MetaCyc_GJCN_1275_MONOMER or MetaCyc_GJCN_2371_MONOMER
   KEGG R03348

14. Nicotinate D-ribonucleotide phosphohydrolase (MNXR3870_i), EC 3.1.3.5
   nicotinate beta-D-ribonucleotide + H2O <-> beta-D-ribosylnicotinate + phosphate  (intracellular)
   Genes: CHY_0957
   KEGG R03346

15. glycerone phosphate:iminosuccinate alkyltransferase (cyclizing) (MNXR55871_i), EC 2.5.1.72
   Iminoaspartate + glycerone phosphate <-> 2 H2O + quinolinate(2-) + phosphate  (intracellular)
   Genes: CHY_2374 or MetaCyc_GJCN_2373_MONOMER
   KEGG R04292